One subsystem of AGORA2 Bacillus cereus Rock3 44, a genome-scale metabolic model of Bacillus cereus Rock3 44, version 2.01: 4 reactions and 8 genes.

1. Alanyl Aminopeptidase (Cys-Gly), EC 3.4.11.1, 3.4.11.2, 3.4.11.23, 3.4.13.-, 3.4.13.18
   L-cysteinylglycine + Water => L-cysteine + Glycine  (cytosol)
   Genes: (BCERE0022_RS21570 or BCERE0022_RS06635 or BCERE0022_RS00680) or BCERE0022_RS19770 or (BCERE0022_RS16655 or BCERE0022_RS14860) or BCERE0022_RS10080 or BCERE0022_RS25645

2. Gamma-Glutamylcysteine Synthetase, EC 6.3.2.2
   ATP + L-cysteine + L-glutamate => ADP + gamma-L-Glutamyl-L-cysteine + proton + hydrogenphosphate  (cytosol)

3. Glutathione Synthetase, EC 6.3.2.3
   ATP + gamma-L-Glutamyl-L-cysteine + Glycine => ADP + Reduced glutathione + proton + hydrogenphosphate  (cytosol)

4. Gamma-glutamyltransferase, EC 2.3.2.2
   L-cysteinylglycine + L-glutamate => Reduced glutathione + Water  (cytosol)

Subsystem: Glutathione metabolism